One subsystem of SRR9206447.asm1 (Gibbons-Lab/2021_microbiome_course_data), a genome-scale metabolic model of an organism or community that the file does not name: 8 reactions and 4 genes.
The model file names no subsystems; reactions are grouped by the subsystem or pathway that their identifiers have in BiGG, VMH, KEGG or MetaCyc, so a group may be only a fragment of its pathway.

1. Carboxymycobactin secretion  to periplasm
   Carboxymycobactin T (R=8 carbon, final carbon is carboxyl group) [cytosol] + H+ [periplasm] → Carboxymycobactin T (R=8 carbon, final carbon is carboxyl group) [periplasm] + H+ [cytosol]

2. Carboxymycobactin secretion  to extracellular
   Carboxymycobactin T (R=8 carbon, final carbon is carboxyl group) [periplasm] + H+ [periplasm] → Carboxymycobactin T (R=8 carbon, final carbon is carboxyl group) [extracellular space] + H+ [cytosol]

3. Iron transport from ferric dicitrate via ABC system  periplasm
   ATP [cytosol] + Fe(III)dicitrate [periplasm] + H2O [cytosol] → ADP [cytosol] + Fe(III)dicitrate [cytosol] + H+ [cytosol] + Phosphate [cytosol]
   Genes: k141_108_32 and k141_75_8

4. Ferric dicitrate chelation
   2 Citrate + Iron (Fe3+) ⇌ Fe(III)dicitrate  (cytosol)
   Genes: none (spontaneous)

5. Ferrypioverdine  Pputida specific  Ton dependent transport
   Ferrypyoverdine P putida KT2440 specific [extracellular space] + H+ [periplasm] → Ferrypyoverdine P putida KT2440 specific [periplasm] + H+ [cytosol]

6. Ferrypyoverdine  dissociation reduction  Pputida specific
   2 Ferrypyoverdine P putida KT2440 specific + Reduced pyrroloquinoline-quinone ⇌ 2 Fe2+ + 2 H+ + Pyrroloquinoline-quinone + 2 Pyoverdine P putida specific  (periplasm)

7. Pyoverdine export system
   ATP [cytosol] + H2O [cytosol] + Pyoverdine P putida specific [periplasm] → ADP [cytosol] + H+ [cytosol] + Phosphate [cytosol] + Pyoverdine P putida specific [extracellular space]
   Genes: k141_17_272 and k141_27_28

8. Ferripyoverdine complex formation  P putida KT2440 specific
   Iron (Fe3+) + Pyoverdine P putida specific ⇌ Ferrypyoverdine P putida KT2440 specific  (extracellular space)
   Genes: none (spontaneous)

Genes: k141_108_32, k141_75_8, k141_17_272, k141_27_28

Subsystem: Iron uptake and metabolism